Pathway: Tryptophan metabolism - Xanthomonas campestris pv. campestris B100
KEGG pathway xca00380
Organism: Xanthomonas campestris pv. campestris B100 (Prokaryotes > Bacteria > other Gammaproteobacteria > Xanthomonas)
Genes are placed on KEGG's reference pathway by orthology. The organism may not use every step.
Class: Metabolism > Amino acid metabolism

Tryptophan metabolism, tryptophan => kynurenine => 2-aminomuconate (module M00038, partly present)
Step 1: L-Tryptophan => L-Formylkynurenine. L-Tryptophan + Oxygen <=> L-Formylkynurenine (R00678, EC 1.13.11.11). Catalysed by tryptophan 2,3-dioxygenase: tdo (xcc-b100_0466).
Step 2: L-Formylkynurenine => L-Kynurenine. Reaction R01959. No gene is listed for this step.
Step 3: L-Kynurenine => 3-Hydroxy-L-kynurenine. L-Kynurenine + Oxygen + NADPH + H+ <=> 3-Hydroxy-L-kynurenine + NADP+ + H2O (R01960, EC 1.14.13.9). Catalysed by kynurenine 3-monooxygenase: xcc-b100_2708.
Step 4: 3-Hydroxy-L-kynurenine => 3-Hydroxyanthranilate. 3-Hydroxy-L-kynurenine + H2O <=> 3-Hydroxyanthranilate + L-Alanine (R02668, EC 3.7.1.3). Catalysed by kynureninase: xcc-b100_2707.
Step 5: 3-Hydroxyanthranilate => 2-Amino-3-carboxymuconate semialdehyde. 3-Hydroxyanthranilate + Oxygen <=> 2-Amino-3-carboxymuconate semialdehyde (R02665, EC 1.13.11.6). Catalysed by 3-hydroxyanthranilate 3,4-dioxygenase: xcc-b100_2705.
Step 6: 2-Amino-3-carboxymuconate semialdehyde => 2-Aminomuconate semialdehyde. Reaction R04323. No gene is listed for this step.
Step 7: 2-Aminomuconate semialdehyde => 2-Aminomuconate. Reaction R03889. No gene is listed for this step.

Further reactions
* 3-Hydroxyanthranilate => Cinnavalininate. 2 3-Hydroxyanthranilate + 4 Oxygen <=> Cinnavalininate + 2 Superoxide + 2 Hydrogen peroxide + 2 H+ (R02670, EC 1.11.1.21, 1.11.1.6). Catalysed by catalase: cat2 (xcc-b100_3235), cat3 (xcc-b100_4136), xcc-b100_4094; catalase-peroxidase: cat1 (xcc-b100_3134).
* Indole-3-acetaldehyde => Indole-3-acetate. Indole-3-acetaldehyde + NAD+ + H2O <=> Indole-3-acetate + NADH + H+ (R02678, EC 1.2.1.3). Catalysed by aldehyde dehydrogenase (NAD+): betB (xcc-b100_3543).
* (Indol-3-yl)acetamide => Indole-3-acetate. (Indol-3-yl)acetamide + H2O <=> Indole-3-acetate + Ammonia (R03096, EC 3.5.1.4). Catalysed by amidase: xcc-b100_3430.
* L-Formylkynurenine => Formylanthranilate. L-Formylkynurenine + H2O <=> Formylanthranilate + L-Alanine (R03936, EC 3.7.1.3). Catalysed by kynureninase: xcc-b100_2707.
* L-Kynurenine => Anthranilate. L-Kynurenine + H2O <=> Anthranilate + L-Alanine (R00987, EC 3.7.1.3). Catalysed by kynureninase: xcc-b100_2707.
* 3-Hydroxykynurenamine => 4,8-Dihydroxyquinoline. 3-Hydroxykynurenamine + Oxygen <=> 4,8-Dihydroxyquinoline + Ammonia + Hydrogen peroxide (R04907, EC 1.4.3.4). Catalysed by monoamine oxidase: lao (xcc-b100_0906).
* 2-Oxoadipate => Glutaryl-CoA. 2-Oxoadipate + CoA + NAD+ <=> Glutaryl-CoA + CO2 + NADH + H+ (R01933, EC 1.2.1.-). Catalysed by dihydrolipoyl dehydrogenase: lpd1 (xcc-b100_2787), lpd2 (xcc-b100_3804); 2-oxoglutarate dehydrogenase E2 component (dihydrolipoamide succinyltransferase): sucB (xcc-b100_2786).
* Glutaryl-CoA => Crotonoyl-CoA. Glutaryl-CoA + Electron-transferring flavoprotein <=> Crotonoyl-CoA + Reduced electron-transferring flavoprotein + CO2 (R02488, EC 1.3.8.6). Catalysed by glutaryl-CoA dehydrogenase: gcdH (xcc-b100_2869).
* Crotonoyl-CoA => (S)-3-Hydroxybutanoyl-CoA. (S)-3-Hydroxybutanoyl-CoA <=> Crotonoyl-CoA + H2O (R03026, EC 4.2.1.17). Catalysed by 3-hydroxyacyl-CoA dehydrogenase / enoyl-CoA hydratase / 3-hydroxybutyryl-CoA epimerase: fadB3 (xcc-b100_3037).
* (S)-3-Hydroxybutanoyl-CoA => Acetoacetyl-CoA. (S)-3-Hydroxybutanoyl-CoA + NAD+ <=> Acetoacetyl-CoA + NADH + H+ (R01975, EC 1.1.1.35). Catalysed by 3-hydroxyacyl-CoA dehydrogenase / enoyl-CoA hydratase / 3-hydroxybutyryl-CoA epimerase: fadB3.
* Acetoacetyl-CoA => Acetyl-CoA. 2 Acetyl-CoA <=> CoA + Acetoacetyl-CoA (R00238, EC 2.3.1.9). Catalysed by acetyl-CoA C-acetyltransferase: fadA1 (xcc-b100_0215), fadA3 (xcc-b100_3005).
* 5-Hydroxykynurenamine => 4,6-Dihydroxyquinoline. 5-Hydroxykynurenamine + H2O + Oxygen <=> 4,6-Dihydroxyquinoline + Ammonia + Hydrogen peroxide + H2O (R04908, EC 1.4.3.4). Catalysed by monoamine oxidase: lao.
* Serotonin => 5-Hydroxyindoleacetaldehyde. Serotonin + H2O + Oxygen <=> 5-Hydroxyindoleacetaldehyde + Ammonia + Hydrogen peroxide (R02908, EC 1.4.3.4). Catalysed by monoamine oxidase: lao.
* 5-Hydroxyindoleacetaldehyde => 5-Hydroxyindoleacetate. 5-Hydroxyindoleacetaldehyde + NAD+ + H2O <=> 5-Hydroxyindoleacetate + H+ + NADH (R04903, EC 1.2.1.3). Catalysed by aldehyde dehydrogenase (NAD+): betB.
* Tryptamine => Indole-3-acetaldehyde. Tryptamine + H2O + Oxygen <=> Indole-3-acetaldehyde + Ammonia + Hydrogen peroxide (R02173, EC 1.4.3.4). Catalysed by monoamine oxidase: lao.
